One subsystem of AnabaenaPCC7120 (extrevaro/CYANICA), a genome-scale metabolic model of an organism or community that the file does not name: 28 reactions and 21 genes.

1. chorismate pyruvate-lyase (4-hydroxybenzoate-forming), EC 4.1.3.40
   Chorismate => Pyruvate + 4-Hydroxybenzoate  (vegetative cell cytoplasm)
   Genes: all0938

2. Hydroxybenzoate octaprenyltransferase, EC 2.5.1.-
   4-Hydroxybenzoate + all-trans-Octaprenyl diphosphate <=> PPi + 3-Octaprenyl-4-hydroxybenzoate  (vegetative cell cytoplasm)
   Genes: all0419 or alr3553

3. Octaprenyl-hydroxybenzoate decarboxylase, EC 4.1.1.-
   3-Octaprenyl-4-hydroxybenzoate <=> CO2 + 2-Octaprenylphenol  (vegetative cell cytoplasm)
   Genes: alr1108 or alr1241

4. rxn03394
   2-Octaprenylphenol + O2 + NADPH + H+ => 2-Octaprenyl-6-hydroxyphenol + NADP+ + H2O  (vegetative cell cytoplasm)

5. 2-octaprenyl-6-hydroxyphenol methylase, EC 2.1.1.222, 2.1.1.64
   2-Octaprenyl-6-hydroxyphenol + S-Adenosyl-L-methionine => 2-Octaprenyl-6-methoxyphenol + S-Adenosyl-L-homocysteine  (vegetative cell cytoplasm)

6. R04990, EC 2.1.1.163, 2.1.1.201
   S-Adenosyl-L-methionine + 2-Octaprenyl-6-methoxy-1,4-benzoquinone <=> S-Adenosyl-L-homocysteine + 2-Octaprenyl-3-methyl-6-methoxy-1,4-benzoquinone  (vegetative cell cytoplasm)
   Genes: all3750 or alr5252

7. s-adenosylmethione:2-demethylmenaquinol methyltransferase, EC 2.1.1.163, 2.1.1.201
   S-Adenosyl-L-methionine + 2-Demethylmenaquinone <=> S-Adenosyl-L-homocysteine + Menaquinone  (vegetative cell cytoplasm)
   Genes: all3750 or alr5252

8. rxn03396, EC 1.14.13.-
   O2 + NADPH + 2-Octaprenyl-6-methoxyphenol <=> H2O + NADP+ + 2-Octaprenyl-6-methoxy-1,4-benzoquinone  (vegetative cell cytoplasm)
   Genes: all4274

9. solanesyl-diphosphate:4-hydroxybenzoate nonaprenyltransferase, EC 2.5.1.39
   4-Hydroxybenzoate + all-trans-Nonaprenyl diphosphate => PPi + 3-Nonaprenyl-4-hydroxybenzoate  (vegetative cell cytoplasm)
   Genes: all0419 or alr3553

10. RA0600
   4 H+ + 3-Nonaprenyl-4-hydroxybenzoate => H2O + 2-Methyl-6-solanyl-1,4-benzoquinol  (vegetative cell cytoplasm)
   Genes: alr1241 or all4274

11. RXN-2762, EC 2.1.1.295
   S-Adenosyl-L-methionine + 2-Methyl-6-solanyl-1,4-benzoquinol => S-Adenosyl-L-homocysteine + Plastoquinol-9  (vegetative cell cytoplasm)
   Genes: all2121

12. Chorismate hydroxymutase, EC 2.2.1.9, 4.2.1.113, 4.2.99.20, 5.4.4.2
   Chorismate <=> Isochorismate  (vegetative cell cytoplasm)
   Genes: all0032

13. 2-succinyl-5-enolpyruvyl-6-hydroxy-3-cyclohexene-1-carboxylate, EC 2.2.1.9
   2-Oxoglutarate + Isochorismate => CO2 + 2-Succinyl-5-enolpyruvyl-6-hydroxy-3-cyclohexene-1-carboxylate  (vegetative cell cytoplasm)
   Genes: alr0312

14. 2-succinyl-6-hydroxy-2,4-cyclohexadiene-1-carboxylate synthase, EC 2.2.1.9, 4.2.1.113, 4.2.99.20, 5.4.4.2
   2-Succinyl-5-enolpyruvyl-6-hydroxy-3-cyclohexene-1-carboxylate => Pyruvate + (1R,6R)-6-Hydroxy-2-succinylcyclohexa-2,4-diene-1-carboxylate  (vegetative cell cytoplasm)
   Genes: all2753

15. O-succinylbenzoate-CoA synthase, EC 2.2.1.9, 4.2.1.113, 4.2.99.20, 5.4.4.2
   (1R,6R)-6-Hydroxy-2-succinylcyclohexa-2,4-diene-1-carboxylate => H2O + 2-Succinylbenzoate  (vegetative cell cytoplasm)
   Genes: alr0034

16. O-Succinylbenzoate:CoA ligase (AMP-forming), EC 6.2.1.26
   ATP + CoA + 2-Succinylbenzoate => AMP + PPi + 2-Succinylbenzoyl-CoA  (vegetative cell cytoplasm)
   Genes: alr0035

17. rxn05024, EC 4.1.3.36
   2-Succinylbenzoyl-CoA => H2O + 1,4-Dihydroxy-2-naphthoyl-CoA  (vegetative cell cytoplasm)
   Genes: all2347

18. rxn05023, EC 3.1.2.28
   H2O + 1,4-Dihydroxy-2-naphthoyl-CoA => CoA + 1,4-Dihydroxy-2-naphthoate  (vegetative cell cytoplasm)
   Genes: alr2465

19. rxn06943, EC 2.5.1.74
   all-trans-Octaprenyl diphosphate + 1,4-Dihydroxy-2-naphthoate <=> PPi + CO2 + 2-Demethylmenaquinone  (vegetative cell cytoplasm)
   Genes: alr0033

20. rxn04673, EC 2.5.1.74
   Phytyl diphosphate + 1,4-Dihydroxy-2-naphthoate => 2 H+ + PPi + CO2 + 2-Phytyl-1,4-naphthoquinone  (vegetative cell cytoplasm)
   Genes: alr0033

21. rxn04674, EC 2.1.1.163, 2.1.1.201
   S-Adenosyl-L-methionine + 2-Phytyl-1,4-naphthoquinone => S-Adenosyl-L-homocysteine + Phylloquinone  (vegetative cell cytoplasm)
   Genes: all3750 or alr5252

22. 4-Hydroxyphenylpyruvate:oxygen oxidoreductase, EC 1.13.11.27
   O2 + 3-(4-Hydroxyphenyl)pyruvate => CO2 + Homogentisate  (vegetative cell cytoplasm)
   Genes: all0771

23. rxn07331, EC 2.5.1.115
   Phytyl diphosphate + Homogentisate => PPi + CO2 + 2-Methyl-6-phytylquinol  (vegetative cell cytoplasm)
   Genes: alr3448

24. rxn07332, EC 2.1.1.295
   S-Adenosyl-L-methionine + 2-Methyl-6-phytylquinol => S-Adenosyl-L-homocysteine + 2,3-Dimethyl-5-phytylquinol  (vegetative cell cytoplasm)
   Genes: all2121

25. rxn07333, EC 5.5.1.24
   2,3-Dimethyl-5-phytylquinol <=> gamma-Tocopherol  (vegetative cell cytoplasm)
   Genes: all0245

26. S-adenosyl-L-methionine:gamma-tocopherol 5-O-methyltransferase, EC 2.1.1.95
   S-Adenosyl-L-methionine + gamma-Tocopherol => S-Adenosyl-L-homocysteine + alpha-Tocopherol  (vegetative cell cytoplasm)
   Genes: alr1803

27. rxn07334, EC 5.5.1.24
   2-Methyl-6-phytylquinol <=> delta-Tocopherol  (vegetative cell cytoplasm)
   Genes: all0245

28. rxn07335, EC 2.1.1.95
   S-Adenosyl-L-methionine + delta-Tocopherol => S-Adenosyl-L-homocysteine + beta-Tocopherol  (vegetative cell cytoplasm)
   Genes: alr1803

Subsystem: Ubiquinone and other terpenoid-quinone biosynthesis